One subsystem of E. coli iJR904 (bioasp/meneco-pp), a genome-scale metabolic model of an organism or community that the file does not name: 8 reactions.
The model file names no subsystems; reactions are grouped by the subsystem or pathway that their identifiers have in BiGG, VMH, KEGG or MetaCyc, so a group may be only a fragment of its pathway.

- ATP C10H12N5O13P3 + (R)-Glycerate -> ADP C10H12N5O10P2 + H+ + D-Glycerate 2-phosphate in the cytosol. Glycerate kinase (EC 2.7.1.165, 2.7.1.31), no gene assigned.
- H2O + pser-L -> ser-L + Phosphate in the cytosol. Phosphoserine phosphatase (L-serine) (EC 3.1.3.3), no gene assigned.
- ser-L + 5,6,7,8-Tetrahydrofolate <-> 5,10-Methylenetetrahydrofolate + H2O + Glycine in the cytosol. Glycine hydroxymethyltransferase, reversible (EC 2.1.2.1), no gene assigned.
- Nicotinamide adenine dinucleotide phosphate + ser-L <-> H+ + Nicotinamide adenine dinucleotide phosphate - reduced + 2-Aminomalonate semialdehyde in the cytosol. L-serine dehydrogenase (EC 1.1.1.276), no gene assigned.
- H2O + pser-L -> Phosphate + ser-L in the periplasm. Phospho-L-serine phosphatase (periplasmic) (EC 3.1.3.3), no gene assigned.
- H2O + O2 + Sarcosine C3H7NO2 -> Hydrogen peroxide + Formaldehyde + Glycine in the cytosol. Sarcosine oxidase (EC 1.5.3.1), no gene assigned.
- ser-D -> Pyruvate + Ammonium in the cytosol. D-serine deaminase (EC 4.3.1.18), no gene assigned.
- Nicotinamide adenine dinucleotide + thr-L -> L-2-Amino-3-oxobutanoate + H+ + Nicotinamide adenine dinucleotide - reduced in the cytosol. L-threonine dehydrogenase (EC 1.1.1.103), no gene assigned.

Subsystem: Glycine and Serine Metabolism